Gut microbiome atlas model msp_0772: Nicotinate and nicotinamide metabolism
Organism: Clostridiales bacterium 1 7 47FAA  & VE202-28 (metagenomic species pangenome msp_0772)
15 reactions.
The model file names no subsystems; reactions are grouped by the subsystem or pathway that their identifiers have in BiGG, VMH, KEGG or MetaCyc, so a group may be only a fragment of its pathway.

reaction | equation | compartment | EC | gene rule | PMID
rxn00077: ATP:NAD+ 2'-phosphotransferase | ATP + NAD -> NADP + ADP | cytosol | 2.7.1.23 | - | -
rxn00105: ATP:nicotinamide-nucleotide adenylyltransferase | ATP + Nicotinamide ribonucleotide <-> NAD + PPi | cytosol | 2.7.7.1, 2.7.7.18 | - | -
rxn00338: L-aspartate oxidase | O2 + L-Aspartate -> H2O2 + H+ + Iminoaspartate | cytosol | 1.4.3.16 | - | -
rxn00987: 2,3-Dimethylmalate pyruvate-lyase | 2,3-Dimethylmalate -> Pyruvate + Propionate | cytosol | 4.1.3.32 | - | -
rxn01261: nicotinate:NADP+ 6-oxidoreductase (hydroxylating) | NADPH + H+ + 6-Hydroxynicotinate -> H2O + NADP + Niacin | cytosol | 1.17.1.5 | - | -
rxn01265: Nicotinate D-ribonucleotide:pyrophosphate phosphoribosyltransferase | PPi + Nicotinate ribonucleotide <-> H+ + PRPP + Niacin | cytosol | 2.4.2.11 | - | -
rxn01669: Nicotinamide-D-ribonucleotide amidohydrolase | H2O + Nicotinamide ribonucleotide -> NH3 + Nicotinate ribonucleotide | cytosol | 3.5.1.42 | - | -
rxn02155: ATP:nicotinamide-nucleotide adenylyltransferase | ATP + Nicotinate ribonucleotide <-> PPi + Deamido-NAD | cytosol | 2.7.7.1, 2.7.7.18 | - | -
rxn00190: Deamido-NAD+:L-glutamine amido-ligase (AMP-forming) | H2O + ATP + L-Glutamine + Deamido-NAD -> NAD + PPi + AMP + L-Glutamate | cytosol | 6.3.5.1 | - | -
rxn02400: Nicotinate D-ribonucleotide phosphohydrolase | H2O + Nicotinate ribonucleotide -> Phosphate + H+ + Nicotinate D-ribonucleoside | cytosol | 3.1.3.5 | - | -
rxn01670: Nicotinamide ribonucleotide phosphohydrolase | H2O + Nicotinamide ribonucleotide -> Phosphate + H+ + N-Ribosylnicotinamide | cytosol | 3.1.3.5 | - | -
rxn00942: N-Ribosylnicotinamide ribohydrolase | H2O + N-Ribosylnicotinamide -> H+ + D-Ribose + Nicotinamide | cytosol | 3.2.2.1 | - | -
rxn02202: 2,3-Dimethylmalate hydro-lyase | 2,3-Dimethylmalate <-> H2O + Dimethylmaleic acid | cytosol | 4.2.1.85 | - | -
rxn02204: Methylitaconate delta2-delta3-isomerase | Methylitaconate <-> Dimethylmaleic acid | cytosol | 5.3.3.6 | - | -
rxn02523: Pyrazinamidase | H2O + Maleamate -> NH3 + Maleate | cytosol | 3.5.1.- | - | -